One subsystem of Path2Models BMID000000142197, a genome-scale metabolic model of Helicobacter pylori OK113: 2 reactions and 2 genes.
The model assigns no subsystems; reactions are grouped by the KEGG pathway of their KEGG reaction, so a group may be only a fragment of its pathway. Arrows are two-way because the pipeline did not curate directions.

1. D-alanine:D-alanine ligase (ADP-forming), EC 6.3.2.4
   H(+) + D-alanyl-D-alanine + ADP + phosphate <=> 2 D-alanine zwitterion + ATP  (intracellular)
   Genes: HPOK113_0746

2. alanine racemase, EC 5.1.1.1
   D-alanine zwitterion <=> L-alanine zwitterion  (intracellular)
   Genes: HPOK113_0948

Genes: HPOK113_0746, HPOK113_0948

Subsystem: D-Alanine metabolism